Path2Models BMID000000140468: Reactions with no subsystem (part 4 of 6)
Organism: Shigella sonnei (strain Ss046)
928 reactions and 686 genes.

reaction | equation | compartment | EC | gene rule | PMID
RXN-13836 | a 7-hydroxy-long-chain acyl-[acp]: + a reduced flavodoxin + dioxygen <-> a 7,8-dihydroxy-long-chain acyl-[acp]: + an oxidized flavodoxin + H2O | intracellular | - | - | -
RXN-13835 | acyl-[acyl-carrier protein] + a reduced flavodoxin + dioxygen <-> a 7-hydroxy-long-chain acyl-[acp]: + an oxidized flavodoxin + H2O | intracellular | - | - | -
MNXR24870_i | diphosphate(3-) + a uridylylated PII protein <-> a PII protein + UTP (3-) | intracellular | 2.7.7.59 | MetaCyc_GJJF_178_MONOMER | -
MNXR63932_i | H(+) + a 1,2-diacylglycerol-3-phosphate + CTP(3-) <-> diphosphate(3-) + a CDP-2,3,4-saturated-diacylglycerol | intracellular | 2.7.7.41 | MetaCyc_GJJF_186_MONOMER | -
MNXR24114_i | H(+) + an apo glycine-cleavage complex H protein + lipoate + ATP <-> diphosphate(3-) + AMP + a [glycine-cleavage complex H protein] N6-lipoyl-L-lysine | intracellular | 2.7.7.63 | MetaCyc_GJJF_4531_MONOMER | -
MNXR62758_i | AMP + a [glycine-cleavage complex H protein] N6-lipoyl-L-lysine <-> an apo glycine-cleavage complex H protein + lipoyl-AMP(1-) | intracellular | 2.7.7.63 | MetaCyc_GJJF_4531_MONOMER | -
MNXR63595_i | AMP + a [lipoyl-carrier protein] N6-lipoyl-L-lysine <-> lipoyl-AMP(1-) + lipoylprotein | intracellular | 2.7.7.63 | MetaCyc_GJJF_4531_MONOMER | -
MNXR62751_i | H2O + a [lipoyl-carrier protein] N6-lipoyl-L-lysine <-> lipoate + lipoylprotein | intracellular | 3.5.1.- | - | -
MNXR62752_i | a [lipoyl-carrier protein] N6-lipoyl-L-lysine + glycine cleavage system lipoyl carrier <-> a [glycine-cleavage complex H protein] N6-lipoyl-L-lysine + lipoylprotein | intracellular | 2.3.1.200 | - | -
MNXR63196_i | 2 H(+) + diphosphate(3-) + AMP + a [tRNAIle2]-2-lysidine34 <-> a [tRNAIle2]-cytidine34 + ATP + L-lysinium(1+) | intracellular | 6.3.4.19 | MetaCyc_GJJF_200_MONOMER | -
MNXR24374_i | beta-D-glucose 6-phosphate(2-) + L-lysinium(1+) <-> fructoselysine-6-phosphate + H2O | intracellular | - | MetaCyc_GJJF_3498_MONOMER | -
MNXR2304_i: R08124 | H(+) + fructoselysine-6-phosphate + ADP <-> fructoselysine + ATP | intracellular | 2.7.1.- | MetaCyc_GJJF_3500_MONOMER | -
MNXR24182_i | fructoselysine <-> psicoselysine | intracellular | - | MetaCyc_GJJF_3499_MONOMER | -
MNXR61616_i | 2 H(+) + a citrate lyase apo-[acyl-carrier protein] + 2'-(5''-triphosphoribosyl)-3'-dephospho-CoA <-> diphosphate(3-) + a citrate lyase holo-[acyl-carrier protein] | intracellular | 2.7.7.61 | MetaCyc_GJJF_565_MONOMER | -
MNXR1543_i: ATP:2,3-dihydroxybenzoate adenylyltransferase | H(+) + ATP + 2,3-dihydroxybenzoate <-> diphosphate(3-) + 2,3-dihydroxybenzoyl 5'-adenylate(1-) | intracellular | 2.7.7.58 | MetaCyc_GJJF_544_MONOMER | -
MNXR21147_i | AMP + 2,3-dihydroxybenzoate-VibB <-> 2,3-dihydroxybenzoyl 5'-adenylate(1-) + a VibB aryl-carrier protein | intracellular | - | - | -
MNXR21145_i | 2 H2O + dihydroxyphenyl-5-methyloxazoline-VibF + a VibB aryl-carrier protein <-> L-threonine zwitterion + 2,3-dihydroxybenzoate-VibB + a NRPS VibF | intracellular | - | - | -
MNXR21146_i | bis(3-azaniumylpropyl)azanium + 2,3-dihydroxybenzoate-VibB <-> norspermidine-2,3-dihydroxybenzoate + H2O + a VibB aryl-carrier protein | intracellular | - | - | -
MNXR21148_i | norspermidine-2,3-dihydroxybenzoate + dihydroxyphenyl-5-methyloxazoline-VibF <-> dihydroxyphenyl-5-methyloxazoline-norspermidine-2,3-dihydroxybenzoate + a NRPS VibF | intracellular | - | - | -
MNXR21149_i | vibriobactin + a NRPS VibF <-> dihydroxyphenyl-5-methyloxazoline-norspermidine-2,3-dihydroxybenzoate + dihydroxyphenyl-5-methyloxazoline-VibF | intracellular | - | - | -
MNXR8202_i: fluoroacetaldehyde:L-threonine aldehydetransferase | 4-fluoro-L-threonine zwitterion + acetaldehyde <-> L-threonine zwitterion + fluoroacetaldehyde | intracellular | 2.2.1.8 | - | -
MNXR8037_i: fluoroacetaldehyde:NAD+ oxidoreductase | H2O + fluoroacetaldehyde + NAD(+) <-> 2 H(+) + NADH(2-) + fluoroacetate | intracellular | 1.2.1.69 | - | -
MNXR61625_i | CoA + 2-oxoglutarate + NAD(+) <-> NADH(2-) + CO(2) + succinyl-CoA | intracellular | - | MetaCyc_GJJF_675_MONOMER | -
MNXR64187_i | ADP + phosphate + succinyl-CoA <-> CoA + succinate(2-) + ATP | intracellular | 6.2.1.5 | MetaCyc_GJJF_676_MONOMER or MetaCyc_GJJF_677_MONOMER | -
MNXR15065_i: R02508 | H(+) + succinate(2-) + cystathionine <-> L-cysteine zwitterion + O-succinyl-L-homoserinate(1-) | intracellular | 2.5.1.48 | SSON_4113 | -
MNXR15807_i: O3-acetyl-L-serine:thiosulfate 2-amino-2-carboxyethyltransferase (reducing, L-cysteine-forming) | H(+) + thioredoxin + trioxidosulfanidosulfate(1-) + O-acetyl-L-serine zwitterion <-> thioredoxin disulfide + acetate + L-cysteine zwitterion + HSO(3)(-) | intracellular | 2.5.1.47, 2.5.1.49, 4.2.99.8 | SSON_2503 or SSON_2510 | -
MNXR1171_i: citrate oxaloacetate-lyase (forming acetate from the pro-S carboxymethyl group of citrate) | citrate <-> acetate + oxaloacetate | intracellular | 4.1.3.6 | SSON_0567 or SSON_0568 or SSON_0569 or SSON_0671 or MetaCyc_GJJF_566_MONOMER or MetaCyc_GJJF_568_MONOMER | -
MNXR59172_i: Acetic-ester acetylhydrolase | H2O + acetyl ester <-> H(+) + acetate + a primary alcohol | intracellular | 3.1.1.6 | MetaCyc_GJJF_462_MONOMER | -
MNXR61450_i | [protein]-disulfide + H2O + a primary alcohol <-> alkyl hydroperoxide + 2 peptidyl-cysteine | intracellular | 1.11.1.15 | MetaCyc_GJJF_556_MONOMER | -
MNXR63926_i | thioredoxin + alkyl hydroperoxide <-> thioredoxin disulfide + H2O + a primary alcohol | intracellular | 1.11.1.15 | MetaCyc_GJJF_1810_MONOMER or MetaCyc_GJJF_556_MONOMER | -
MNXR37387_i | a primary alcohol + 2 an oxidized cytochrome c550 <-> aldehyde + 2 a reduced cytochrome c550 | intracellular | 1.1.2.8 | MetaCyc_GJJF_334_MONOMER or MetaCyc_GJJF_1935_MONOMER | -
MNXR37389_i: alcohol:azurin oxidoreductase | a primary alcohol + an oxidized azurin <-> aldehyde + a reduced azurin | intracellular | 1.1.9.1 | MetaCyc_GJJF_334_MONOMER or MetaCyc_GJJF_1935_MONOMER | -
MNXR37386_i | 2 an oxidized cytochrome cL + a primary alcohol <-> 2 a reduced cytochrome cL + aldehyde | intracellular | 1.1.2.7 | MetaCyc_GJJF_334_MONOMER or MetaCyc_GJJF_1935_MONOMER | -
MNXR14636_i: primary_alcohol:NADP+ oxidoreductase | H(+) + aldehyde + NADPH <-> NADP(+) + a primary alcohol | intracellular | 1.1.1.2, 1.1.1.71 | MetaCyc_GJJF_334_MONOMER or MetaCyc_GJJF_1935_MONOMER | -
MNXR59196_i: Glycerophosphodiester glycerophosphohydrolase | H2O + glycerol 1-phosphodiester <-> H(+) + sn-glycerol 3-phosphate(2-) + a primary alcohol | intracellular | 3.1.4.46 | MetaCyc_GJJF_2296_MONOMER or MetaCyc_GJJF_3682_MONOMER | -
MNXR61891_i | acceptor beta-D-glucuronoside + H2O <-> a primary alcohol + D-glucuronate | intracellular | 3.2.1.31 | MetaCyc_GJJF_1539_MONOMER | -
MNXR59173_i: Carboxylic-ester hydrolase | H(+) + fatty acid anion + a primary alcohol <-> carboxylic ester + H2O | intracellular | 3.1.1.1 | MetaCyc_GJJF_333_MONOMER or MetaCyc_GJJF_3539_MONOMER | -
MNXR56440_i: phosphate-monoester phosphohydrolase | a primary alcohol + phosphate <-> phosphate monoester (0) + H2O | intracellular | 3.1.3.1, 3.1.3.2 | MetaCyc_GJJF_357_MONOMER or MetaCyc_GJJF_2896_MONOMER or MetaCyc_GJJF_3316_MONOMER or MetaCyc_GJJF_2887_MONOMER or MetaCyc_GJJF_4230_MONOMER | -
MNXR62107_i | H2O + NAD(+) + a primary alcohol <-> H(+) + NADH(2-) + alkyl hydroperoxide | intracellular | 1.8.1.- | MetaCyc_GJJF_557_MONOMER | -
MNXR56781_i: Hydrogen:NAD+ oxidoreductase | H(+) + NADH(2-) <-> NAD(+) + H2 | intracellular | 1.12.1.2, 1.8.1.15 | MetaCyc_GJJF_2559_MONOMER or MetaCyc_GJJF_2561_MONOMER or MetaCyc_GJJF_2861_MONOMER or MetaCyc_GJJF_3135_MONOMER or MetaCyc_GJJF_3136_MONOMER | -
MNXR56779_i: hydrogen:ferredoxin oxidoreductase | 2 H(+) + reduced ferredoxin <-> oxidized ferredoxin + H2 | intracellular | 1.12.7.2, 1.12.99.- | MetaCyc_GJJF_2559_MONOMER or MetaCyc_GJJF_2561_MONOMER or MetaCyc_GJJF_2861_MONOMER or MetaCyc_GJJF_3135_MONOMER or MetaCyc_GJJF_3136_MONOMER | -
MNXR56780_i: hydrogen:NADP+ oxidoreductase | H(+) + NADPH <-> NADP(+) + H2 | intracellular | 1.12.1.2, 1.12.1.3 | MetaCyc_GJJF_2559_MONOMER or MetaCyc_GJJF_2561_MONOMER or MetaCyc_GJJF_2861_MONOMER or MetaCyc_GJJF_3135_MONOMER or MetaCyc_GJJF_3136_MONOMER | -
MNXR62576_i | 2 H(+) + a reduced hydrogenase 3 <-> an oxidized hydrogenase 3 + H2 | intracellular | - | MetaCyc_GJJF_2559_MONOMER or MetaCyc_GJJF_2561_MONOMER or MetaCyc_GJJF_2861_MONOMER or MetaCyc_GJJF_2863_MONOMER or MetaCyc_GJJF_3135_MONOMER or MetaCyc_GJJF_3136_MONOMER | -
MNXR22038_i | H(+) + a reduced hydrogenase 3 + CO(2) <-> an oxidized hydrogenase 3 + formate | intracellular | - | - | -
MNXR2834_i: GTP 7,8-8,9-dihydrolase | H2O + GTP <-> H(+) + formate + 7,8-dihydroneopterin 3'-triphosphate(4-) | intracellular | 3.5.4.16 | MetaCyc_GJJF_2205_MONOMER | -
MNXR62335_i | H(+) + an electron-transfer-related quinone + formate <-> CO(2) + an electron-transfer-related quinol | intracellular | 1.1.5.6 | MetaCyc_GJJF_1644_MONOMER | -
MNXR49244_i | pyruvate + an electron-transfer-related quinol <-> an electron-transfer-related quinone + (R)-lactate | intracellular | 1.1.5.- | MetaCyc_GJJF_2186_MONOMER | -
MNXR49865_i | glycerone phosphate + an electron-transfer-related quinol <-> an electron-transfer-related quinone + sn-glycerol 3-phosphate(2-) | intracellular | 1.1.5.3 | MetaCyc_GJJF_2300_MONOMER or MetaCyc_GJJF_2298_MONOMER or MetaCyc_GJJF_2299_MONOMER or MetaCyc_GJJF_3658_MONOMER | -
MNXR63889_i | H(+) + ADP + 3-(3-sn-phosphatidyl)-sn-glycerol 1-phosphate <-> ATP + sn-glycerol 3-phosphate(2-) | intracellular | - | MetaCyc_GJJF_2132_MONOMER | -
MNXR55516_i | Ubiquinone-8 + sn-glycerol 3-phosphate(2-) <-> ubiquinol-8 + glycerone phosphate | intracellular | 1.1.5.3, 1.1.99.5 | MetaCyc_GJJF_2300_MONOMER or MetaCyc_GJJF_2298_MONOMER or MetaCyc_GJJF_2299_MONOMER or MetaCyc_GJJF_3658_MONOMER | -
MNXR7159_i: erythrulose-1-phosphate formaldehyde-lyase (glycerone-phosphate-forming) | formaldehyde + glycerone phosphate <-> L-erythrulose 1-phosphate(2-) | intracellular | 4.1.2.2 | MetaCyc_GJJF_2140_MONOMER | -
MNXR1539_i: Phosphoenolpyruvate:glycerone phosphotransferase | pyruvate + glycerone phosphate <-> glycerone + phosphoenolpyruvate | intracellular | 2.7.1.121 | - | -
MNXR37937_i | glycerone + D-glyceraldehyde 3-phosphate <-> beta-D-fructofuranose 6-phosphate(2-) | intracellular | 4.1.2.- | MetaCyc_GJJF_804_MONOMER or MetaCyc_GJJF_4115_MONOMER | -
MNXR6776_i | oxaloacetate + phosphate <-> bicarbonate + phosphoenolpyruvate | intracellular | 4.1.1.31 | MetaCyc_GJJF_4124_MONOMER | -
MNXR1067_i: R07641 | 2 H(+) + carbamoyl phosphate(2-) + 2 ADP + phosphate <-> NH4(+) + 2 ATP + bicarbonate | intracellular | 6.3.4.16, 6.3.5.5 | MetaCyc_GJJF_37_MONOMER or MetaCyc_GJJF_38_MONOMER | -
MNXR61852_i | H(+) + ADP + phosphate + malonyl-CoA <-> acetyl-CoA(4-) + ATP + bicarbonate | intracellular | 6.4.1.2 | MetaCyc_GJJF_196_MONOMER or MetaCyc_GJJF_2370_MONOMER or MetaCyc_GJJF_3391_MONOMER or MetaCyc_GJJF_3392_MONOMER | -
MNXR20175_i | H(+) + a carboxylated-biotinylated [BCCP dimer] + ADP + phosphate <-> ATP + bicarbonate + a biotinylated [BCCP dimer] | intracellular | 6.3.4.14 | - | -
MNXR63875_i | a biotinylated [BCCP dimer] + malonyl-CoA <-> a carboxylated-biotinylated [BCCP dimer] + acetyl-CoA(4-) | intracellular | 6.4.1.2 | MetaCyc_GJJF_196_MONOMER or MetaCyc_GJJF_2370_MONOMER or MetaCyc_GJJF_3391_MONOMER or MetaCyc_GJJF_3392_MONOMER | -
MNXR63113_i | CoA + 3-oxodecanoyl-CoA <-> acetyl-CoA(4-) + octanoyl-CoA(4-) | intracellular | 2.3.1.16 | - | -
MNXR21332_i | CoA + 4-hydroxybenzoyl-acetyl-CoA <-> acetyl-CoA(4-) + 4-hydroxybenzoyl-CoA(4-) | intracellular | 2.3.1.16 | MetaCyc_GJJF_2394_MONOMER or MetaCyc_GJJF_4013_MONOMER | -
MNXR22522_i | 2 H2O + acetyl-CoA(4-) <-> 5 H(+) + CoA + glyoxylate | intracellular | - | - | -
MNXR3074_i | D-threo-isocitrate(3-) <-> succinate(2-) + glyoxylate | intracellular | 4.1.3.1 | MetaCyc_GJJF_4182_MONOMER | -
MNXR62931_i | H(+) + 2-iminoacetate + H2O <-> NH4(+) + glyoxylate | intracellular | 1.4.3.19 | - | -
MNXR14767_i: Cystathionine L-homocysteine-lyase (deaminating) | H2O + cystathionine <-> homocysteine zwitterion + NH4(+) + pyruvate | intracellular | 4.4.1.8 | SSON_1536 or SSON_3151 | -
MNXR24109_i | H2O + [tRNAArg2]-adenosine34 <-> NH4(+) + [tRNAArg2]-inosine34 | intracellular | 3.5.4.- | MetaCyc_GJJF_2637_MONOMER | -
MNXR35946_i: Monocarboxylic acid amide amidohydrolase | H2O + monocarboxylic acid amide <-> H(+) + NH4(+) + fatty acid anion | intracellular | 3.5.1.4 | MetaCyc_GJJF_578_MONOMER or MetaCyc_GJJF_2969_MONOMER or MetaCyc_GJJF_3170_MONOMER or MetaCyc_GJJF_4363_MONOMER | -
MNXR10704_i: Acyl-CoA hydrolase | H2O + acyl-CoA <-> H(+) + CoA + fatty acid anion | intracellular | 3.1.2.18, 3.1.2.19, 3.1.2.20 | MetaCyc_GJJF_439_MONOMER | -
MNXR7114_i: aldehyde:NADP+ oxidoreductase | H2O + aldehyde + NADP(+) <-> 2 H(+) + NADPH + fatty acid anion | intracellular | 1.2.1.4, 1.2.1.5 | MetaCyc_GJJF_1836_MONOMER | -
MNXR61872_i | H2O + an N-acylated aliphatic-L-amino acid <-> fatty acid anion + an aliphatic L-amino acid | intracellular | 3.5.1.14 | MetaCyc_GJJF_1789_MONOMER | -
MNXR6741_i: Acyl phosphate phosphohydrolase | H(+) + fatty acid anion + phosphate <-> acyl monophosphate + H2O | intracellular | 3.6.1.7 | MetaCyc_GJJF_970_MONOMER | -
MNXR63930_i | ATP + fatty acid anion + holo-[acyl-carrier protein] <-> diphosphate(3-) + AMP + a 2,3,4-saturated fatty acyl-[acp] | intracellular | 6.2.1.20 | MetaCyc_GJJF_2991_MONOMER | -
MNXR20330_i | H(+) + NADH(2-) + a trans-2-enoyl-[acyl-carrier protein] <-> a 2,3,4-saturated fatty acyl-[acp] + NAD(+) | intracellular | 1.3.1.9 | - | -
MNXR23954_i | H(+) + NADH(2-) + a trans hexadecenoyl-[acp] <-> a palmitoyl-[acp] + NAD(+) | intracellular | 1.3.1.9 | - | -
MNXR62885_i | diphosphate(3-) + AMP + a palmitoyl-[acp] <-> palmitate + ATP + holo-[acyl-carrier protein] | intracellular | 6.2.1.20 | MetaCyc_GJJF_2991_MONOMER | -
MNXR54932_i | ATP + laurate + holo-[acyl-carrier protein] <-> diphosphate(3-) + AMP + a dodecanoyl-[acp] | intracellular | 6.2.1.20 | MetaCyc_GJJF_2991_MONOMER | -
MNXR23952_i | H(+) + NADH(2-) + a trans dodec-2-enoyl-[acp] <-> a dodecanoyl-[acp] + NAD(+) | intracellular | 1.3.1.9 | - | -
MNXR23949_i | H(+) + NADH(2-) + a trans hex-2-enoyl-[acp] <-> a hexanoyl-[acp] + NAD(+) | intracellular | 1.3.1.9 | - | -
MNXR23948_i | H(+) + NADH(2-) + a crotonyl-[acp] <-> a butyryl-[acp] + NAD(+) | intracellular | 1.3.1.9 | - | -
MNXR23862_i | H(+) + NADPH + a crotonyl-[acp] <-> NADP(+) + a butyryl-[acp] | intracellular | 1.3.1.39 | - | -
MNXR3146_i | H(+) + (S)-2-hydroxy-2-ethyl-3-oxobutanoate + NADPH <-> (2R,3R)-2,3-dihydroxy-3-methylpentanoate + NADP(+) | intracellular | 1.1.1.86 | MetaCyc_GJJF_3940_MONOMER | -
MNXR62701_i | H(+) + NADPH + selenodiglutathione(2-) <-> H(+) + NADP(+) + glutathione + glutathioselenol(1-) | intracellular | - | - | -
MNXR62703_i | H(+) + NADPH + glutathioselenol(1-) <-> NADP(+) + glutathione + hydrogen selenide | intracellular | - | - | -
MNXR63158_i | glutathione + 4-hydroxynon-2-enal <-> 4-hydroxy-2-nonenal-glutathione conjugate | intracellular | 2.5.1.18 | MetaCyc_GJJF_2355_MONOMER or MetaCyc_GJJF_3129_MONOMER or MetaCyc_GJJF_3811_MONOMER | -
MNXR61974_i | H(+) + 2,4-dinitrophenyl-S-glutathione + Cl(-) <-> 1-chloro-2,4-dinitrobenzene + glutathione | intracellular | 2.5.1.18 | MetaCyc_GJJF_2355_MONOMER or MetaCyc_GJJF_3129_MONOMER or MetaCyc_GJJF_3811_MONOMER | -
MNXR20437_i | glutathione + RX <-> HX + a glutathione-toxin conjugate | intracellular | 2.5.1.18 | MetaCyc_GJJF_2355_MONOMER or MetaCyc_GJJF_3129_MONOMER or MetaCyc_GJJF_3811_MONOMER | -
MNXR23659_i | hypoglycin A + glutathione <-> hypoglycin B + L-cysteinylglycine | intracellular | 2.3.2.2 | MetaCyc_GJJF_3680_MONOMER | -
MNXR2261_i: reduced-riboflavin:NADP+ oxidoreductase | 2 H(+) + riboflavin + NADPH <-> H(+) + reduced riboflavin + NADP(+) | intracellular | 1.5.1.30, 1.5.1.41 | MetaCyc_GJJF_937_MONOMER or MetaCyc_GJJF_4012_MONOMER | -
RXN-14023 | glycolaldehyde + H(+) + NADPH <-> ethylene glycol + NADP(+) | intracellular | - | MetaCyc_GJJF_1836_MONOMER | -
MNXR62516_i | H(+) + H(+) + apo-4'-lycopenoate + NADPH <-> apo-4'-lycopenal + H2O + NADP(+) | intracellular | 1.2.1.- | MetaCyc_GJJF_1836_MONOMER | -
RXN0-7020 | 2,5-didehydro-D-gluconate + NADPH + H(+) <-> 2-dehydro-L-idonate + NADP(+) | intracellular | - | MetaCyc_GJJF_3150_MONOMER | -
MNXR10005_i: 5-dehydro-D-gluconate:NADP+ 2-oxidoreductase | H(+) + NADPH + 2,5-didehydro-D-gluconate <-> NADP(+) + 5-dehydro-D-gluconate | intracellular | 1.1.1.-, 1.1.1.215 | MetaCyc_GJJF_3830_MONOMER | -
MNXR7181_i: D-Gluconate:NADP+ 5-oxidoreductase | H(+) + NADPH + 5-dehydro-D-gluconate <-> D-gluconate + NADP(+) | intracellular | 1.1.1.69 | MetaCyc_GJJF_4446_MONOMER | -
MNXR24214_i | H2O + 6-phosphonatooxy-D-gluconate <-> D-gluconate + phosphate | intracellular | 3.1.3.- | MetaCyc_GJJF_3554_MONOMER | -
MNXR7361_i: N,N-dimethyl-1,4-phenylenediamine, aniline:NADP+ oxidoreductase | 2 H(+) + 4-(dimethylamino)azobenzene + 2 NADPH <-> N,N-dimethyl-1,4-phenylenediamine + 2 NADP(+) + aniline | intracellular | 1.7.1.6 | MetaCyc_GJJF_1730_MONOMER | -
MNXR63636_i | H(+) + NADPH + succinyl-CoA <-> CoA + 4-oxobutanoate + NADP(+) | intracellular | 1.2.1.76 | MetaCyc_GJJF_1599_MONOMER | -
MNXR3337_i: L-serine:NADP+ 3-oxidoreductase | 2 H(+) + L-3-oxoalaninate + NADPH <-> NADP(+) + L-serine | intracellular | 1.1.1.276 | MetaCyc_GJJF_1585_MONOMER | -
MNXR32099_i | H(+) + NADPH + precorrin-6A <-> NADP(+) + precorrin-6B | intracellular | 1.3.1.54 | - | -
MNXR56664_i: Acyl-[acyl-carrier protein]:NADP+ oxidoreductase | H(+) + a trans-2-enoyl-[acyl-carrier protein] + NADPH <-> NADP(+) + acyl-[acyl-carrier protein] | intracellular | 1.3.1.10, 1.3.1.39 | MetaCyc_GJJF_1848_MONOMER | -
MNXR1262_i | H(+) + cobalt-precorrin-6A + NADPH <-> cobalt-precorrin-6B + NADP(+) | intracellular | - | - | -
MNXR17541_i | H(+) + S-adenosyl-L-homocysteine + cobalt-precorrin-7 <-> S-adenosyl-L-methionine + cobalt-precorrin-6B | intracellular | 2.1.1.- | - | -
MNXR4115_i | H(+) + precorrin-3A(7-) + S-adenosyl-L-homocysteine <-> S-adenosyl-L-methionine + precorrin-2(7-) | intracellular | 2.1.1.130 | - | -
MNXR63613_i | 4 H(+) + cobalt-precorrin-2 <-> precorrin-2(7-) + Co(2+) | intracellular | 4.99.1.3 | - | -
MNXR9219_i | 2 H(+) + S-adenosyl-L-methionine + cobalt-precorrin-7 <-> CO(2) + S-adenosyl-L-homocysteine + cobalt-precorrin-8x | intracellular | 2.1.1.196 | - | -
MNXR37818_i | cobalt-precorrin-8x <-> cobyrinate | intracellular | - | - | -
MNXR9218_i | 2 H(+) + S-adenosyl-L-homocysteine + cobalt-precorrin-6A <-> S-adenosyl-L-methionine + cobalt-precorrin-5B | intracellular | 2.1.1.195 | - | -
MNXR9226_i | H2O + cobalt-precorrin-5A <-> H(+) + cobalt-precorrin-5B + acetaldehyde | intracellular | 3.7.1.12 | - | -
MNXR1047_i | 2 H2O + acetaldehyde <-> hydrogen peroxide + ethanol | intracellular | 1.11.1.6 | MetaCyc_GJJF_4111_MONOMER or MetaCyc_GJJF_1422_MONOMER | -
MNXR23435_i | ethanol + phosphate <-> ethyl phosphate(2-) + H2O | intracellular | 3.1.3.1 | MetaCyc_GJJF_357_MONOMER or MetaCyc_GJJF_2896_MONOMER or MetaCyc_GJJF_3316_MONOMER | -
MNXR37817_i | S-adenosyl-L-homocysteine + cobalt-precorrin-5A <-> S-adenosyl-L-methionine + cobalt-precorrin-4 | intracellular | 2.1.1.133 | - | -
MNXR37816_i | H(+) + S-adenosyl-L-methionine + cobalt-precorrin-3 <-> S-adenosyl-L-homocysteine + cobalt-precorrin-4 | intracellular | 2.1.1.131 | - | -
MNXR57392_i | H(+) + 5-methylcytosine1407 in 16S rRNA + S-adenosyl-L-homocysteine <-> cytosine1407 in 16S rRNA + S-adenosyl-L-methionine | intracellular | 2.1.1.178 | MetaCyc_GJJF_1322_MONOMER | -
MNXR37815_i | H(+) + S-adenosyl-L-homocysteine + cobalt-precorrin-3 <-> S-adenosyl-L-methionine + cobalt-precorrin-2 | intracellular | 2.1.1.151 | - | -
MNXR61903_i | S-adenosyl-L-methionine + peptidyl-glutamate <-> a protein-L-glutamate--O5-methyl-ester + S-adenosyl-L-homocysteine | intracellular | 2.1.1.80 | MetaCyc_GJJF_1229_MONOMER | -
MNXR62022_i | methanol + peptidyl-glutamate <-> a protein-L-glutamate--O5-methyl-ester + H2O | intracellular | 3.1.1.61 | MetaCyc_GJJF_1230_MONOMER | -
MNXR24845_i | S-adenosyl-L-homocysteine + N7-methylguanine46 in tRNA <-> guanine46 in tRNA + S-adenosyl-L-methionine | intracellular | 2.1.1.33 | MetaCyc_GJJF_3231_MONOMER | -
MNXR19362_i: S-Adenosyl-L-methionine:unsaturated-phospholipid methyltransferase (cyclizing) | H(+) + S-adenosyl-L-homocysteine + a phospholipid cyclopropane fatty acid <-> a phospholipid olefinic fatty acid + S-adenosyl-L-methionine | intracellular | 2.1.1.79 | MetaCyc_GJJF_1491_MONOMER | -
MNXR8095_i: S-adenosyl-L-methionine:fluoride adenosyltransferase | 5'-deoxy-5'-fluoroadenosine + L-methionine zwitterion <-> S-adenosyl-L-methionine + fluoride | intracellular | 2.5.1.63 | - | -
MNXR57388_i | H(+) + N2-methylguanine2445 in 23S rRNA + S-adenosyl-L-homocysteine <-> guanine2445 in 23S rRNA + S-adenosyl-L-methionine | intracellular | 2.1.1.173 | MetaCyc_GJJF_949_MONOMER | -
MNXR63937_i | S-adenosyl-L-homocysteine + a protein containing methylthiolated aspartate <-> S-adenosyl-L-methionine + protein polypeptide chain | intracellular | - | MetaCyc_GJJF_815_MONOMER | -
MNXR61741_i | H2O + protein polypeptide chain <-> an L-amino acid + a peptide | intracellular | 3.4.11.-, 3.4.11.13, 3.4.11.22, 3.4.11.23 | MetaCyc_GJJF_230_MONOMER or MetaCyc_GJJF_932_MONOMER or MetaCyc_GJJF_2600_MONOMER | -
MNXR36926_i | L-proline + an L-amino acid <-> a dipeptide with proline at carboxy terminal + H2O | intracellular | 3.4.13.9 | MetaCyc_GJJF_4015_MONOMER | -
MNXR61958_i | 5-L-glutamyl amino acid + a peptide <-> a (5-L-glutamyl)-L-peptide + an L-amino acid | intracellular | 2.3.2.2 | MetaCyc_GJJF_3680_MONOMER | -
MNXR14790_i: L-Ornithine:2-oxo-acid aminotransferase | L-ornithinium(1+) + a 2-oxocarboxylate <-> L-glutamic 5-semialdehyde zwitterion + an L-amino acid | intracellular | 2.6.1.13 | MetaCyc_GJJF_3206_MONOMER | -
MNXR61739_i | H2O + a peptide <-> an L-amino acid + a peptide | intracellular | 3.4.11.1, 3.4.11.14, 3.4.11.16, 3.4.11.9, 3.4.16.5, 3.4.17.1, 3.4.17.18, 3.4.17.19 | MetaCyc_GJJF_3056_MONOMER or MetaCyc_GJJF_230_MONOMER or MetaCyc_GJJF_932_MONOMER or MetaCyc_GJJF_4440_MONOMER | -
MNXR61746_i | H2O + tripeptide <-> an L-amino acid + dipeptide | intracellular | 3.4.11.4 | MetaCyc_GJJF_1142_MONOMER | -
MNXR36924_i | an L-amino acid + L-aspartate(1-) <-> a dipetide with aspartate at N-terminal + H2O | intracellular | 3.4.13.21 | MetaCyc_GJJF_4187_MONOMER | -
MNXR61756_i | H2O + oligopeptide <-> a peptide + dipeptide | intracellular | 3.4.14.2, 3.4.14.4, 3.4.15.1, 3.4.15.4, 3.4.15.5 | MetaCyc_GJJF_1586_MONOMER | -
MNXR61742_i | protein polypeptide chain <-> a peptide | intracellular | 3.4.11.15, 3.4.11.20, 3.4.11.21, 3.4.11.3, 3.4.11.6, 3.4.18.1, 3.4.21.-, 3.4.21.1, 3.4.21.10, 3.4.21.100, 3.4.21.102, 3.4.21.103, 3.4.21.106, 3.4.21.107, 3.4.21.108, 3.4.21.109, 3.4.21.112, 3.4.21.117, 3.4.21.118, 3.4.21.12, 3.4.21.19, 3.4.21.2, 3.4.21.20, 3.4.21.25, 3.4.21.26, 3.4.21.3, 3.4.21.34, 3.4.21.35, 3.4.21.36, 3.4.21.37, 3.4.21.39, 3.4.21.4, 3.4.21.48, 3.4.21.49, 3.4.21.50, 3.4.21.53, 3.4.21.57, 3.4.21.59, 3.4.21.61, 3.4.21.62, 3.4.21.63, 3.4.21.64, 3.4.21.65, 3.4.21.66, 3.4.21.67, 3.4.21.70, 3.4.21.71, 3.4.21.76, 3.4.21.78, 3.4.21.79, 3.4.21.80, 3.4.21.81, 3.4.21.82, 3.4.21.90, 3.4.21.91, 3.4.21.92, 3.4.21.93, 3.4.21.94, 3.4.21.96, 3.4.21.97, 3.4.21.99, 3.4.22.1, 3.4.22.10, 3.4.22.15, 3.4.22.16, 3.4.22.2, 3.4.22.25, 3.4.22.27, 3.4.22.3, 3.4.22.30, 3.4.22.31, 3.4.22.32, 3.4.22.33, 3.4.22.34, 3.4.22.35, 3.4.22.37, 3.4.22.38, 3.4.22.39, 3.4.22.41, 3.4.22.42, 3.4.22.43, 3.4.22.44, 3.4.22.46, 3.4.22.47, 3.4.22.48, 3.4.22.50, 3.4.22.51, 3.4.22.52, 3.4.22.6, 3.4.22.67, 3.4.22.7, 3.4.22.8, 3.4.23.1, 3.4.23.12, 3.4.23.16, 3.4.23.18, 3.4.23.19, 3.4.23.2, 3.4.23.20, 3.4.23.21, 3.4.23.22, 3.4.23.23, 3.4.23.24, 3.4.23.25, 3.4.23.26, 3.4.23.28, 3.4.23.29, 3.4.23.3, 3.4.23.30, 3.4.23.31, 3.4.23.32, 3.4.23.34, 3.4.23.40, 3.4.23.41, 3.4.23.42, 3.4.23.44, 3.4.23.47, 3.4.23.49, 3.4.23.5, 3.4.24.1, 3.4.24.11, 3.4.24.12, 3.4.24.15, 3.4.24.17, 3.4.24.18, 3.4.24.20, 3.4.24.21, 3.4.24.22, 3.4.24.23, 3.4.24.24, 3.4.24.25, 3.4.24.26, 3.4.24.27, 3.4.24.28, 3.4.24.29, 3.4.24.30, 3.4.24.31, 3.4.24.33, 3.4.24.34, 3.4.24.35, 3.4.24.36, 3.4.24.37, 3.4.24.38, 3.4.24.39, 3.4.24.40, 3.4.24.41, 3.4.24.42, 3.4.24.43, 3.4.24.44, 3.4.24.45, 3.4.24.46, 3.4.24.47, 3.4.24.48, 3.4.24.49, 3.4.24.50, 3.4.24.51, 3.4.24.52, 3.4.24.53, 3.4.24.54, 3.4.24.6, 3.4.24.60, 3.4.24.61, 3.4.24.62, 3.4.24.63, 3.4.24.65, 3.4.24.66, 3.4.24.67, 3.4.24.69, 3.4.24.72, 3.4.24.73, 3.4.24.74, 3.4.24.78, 3.4.24.81, 3.4.24.83, 3.4.24.85, 3.4.25.1, 5.3.4.1 | MetaCyc_GJJF_731_MONOMER or MetaCyc_GJJF_2432_MONOMER or MetaCyc_GJJF_477_MONOMER or MetaCyc_GJJF_1385_MONOMER or MetaCyc_GJJF_1867_MONOMER or MetaCyc_GJJF_2973_MONOMER or MetaCyc_GJJF_3218_MONOMER or MetaCyc_GJJF_3381_MONOMER or MetaCyc_GJJF_3849_MONOMER or MetaCyc_GJJF_419_MONOMER or MetaCyc_GJJF_4790_MONOMER or MetaCyc_GJJF_3656_MONOMER or MetaCyc_GJJF_421_MONOMER or MetaCyc_GJJF_1327_MONOMER | -
MNXR61806_i | H2O + peptidoglycan <-> N-acetylmuramate + a peptide | intracellular | 3.4.24.32, 3.5.1.28 | MetaCyc_GJJF_2519_MONOMER or MetaCyc_GJJF_2840_MONOMER or MetaCyc_GJJF_4349_MONOMER | -
MNXR61744_i | H2O + a protein with N-terminal methionine <-> L-methionine zwitterion + a peptide | intracellular | 3.4.11.18 | MetaCyc_GJJF_179_MONOMER | -
MNXR63596_i | thioredoxin + a protein-L-methionine-(S)-S-oxide <-> thioredoxin disulfide + H2O + L-methionine zwitterion | intracellular | 1.8.4.11 | MetaCyc_GJJF_1381_MONOMER or MetaCyc_GJJF_4399_MONOMER | -
MNXR63944_i | H(+) + thioredoxin disulfide + HSO(3)(-) + hydrogen sulfide <-> thioredoxin + trioxidosulfanidosulfate(1-) | intracellular | 2.8.1.- | MetaCyc_GJJF_1396_MONOMER | -
MNXR64198_i | thioredoxin <-> thioredoxin disulfide + 2 e(-) | intracellular | - | - | -
MNXR59109_i: Reduced ferredoxin:dinitrogen oxidoreductase (ATP-hydrolysing) | H2 <-> 2 H(+) + 2 e(-) | intracellular | 1.18.6.1 | MetaCyc_GJJF_2557_MONOMER or MetaCyc_GJJF_2558_MONOMER or MetaCyc_GJJF_2560_MONOMER or MetaCyc_GJJF_2562_MONOMER or MetaCyc_GJJF_2563_MONOMER or MetaCyc_GJJF_2564_MONOMER or MetaCyc_GJJF_2565_MONOMER or MetaCyc_GJJF_2864_MONOMER or MetaCyc_GJJF_2865_MONOMER | -
MNXR7457_i: 2'-Deoxyribonucleoside diphosphate:oxidized-thioredoxin 2'-oxidoreductase | thioredoxin + ribonucleoside diphosphate <-> thioredoxin disulfide + H2O + 2'-deoxyribonucleoside diphosphate | intracellular | 1.17.4.1 | MetaCyc_GJJF_2289_MONOMER or MetaCyc_GJJF_2290_MONOMER or MetaCyc_GJJF_2815_MONOMER or MetaCyc_GJJF_2816_MONOMER | -
MNXR61807_i | H2O + protein polypeptide chain <-> a peptide | intracellular | 3.4.24.-, 3.4.24.55, 3.4.24.76, 3.4.24.77 | MetaCyc_GJJF_477_MONOMER or MetaCyc_GJJF_1385_MONOMER or MetaCyc_GJJF_1867_MONOMER or MetaCyc_GJJF_2973_MONOMER or MetaCyc_GJJF_3381_MONOMER or MetaCyc_GJJF_3849_MONOMER | -
MNXR61783_i | oligopeptide <-> a peptide | intracellular | 3.4.21.83, 3.4.24.16, 3.4.24.70 | MetaCyc_GJJF_3728_MONOMER or MetaCyc_GJJF_477_MONOMER or MetaCyc_GJJF_1385_MONOMER or MetaCyc_GJJF_1867_MONOMER or MetaCyc_GJJF_2973_MONOMER or MetaCyc_GJJF_3381_MONOMER or MetaCyc_GJJF_3849_MONOMER or MetaCyc_GJJF_1299_MONOMER | -
MNXR61805_i | a peptide <-> a collagen | intracellular | 3.4.24.3, 3.4.24.7 | MetaCyc_GJJF_1699_MONOMER or MetaCyc_GJJF_3299_MONOMER | -
MNXR61786_i | H2O + a peptide with a leader sequence <-> a leader sequence + a peptide | intracellular | 3.4.21.89 | MetaCyc_GJJF_2687_MONOMER | -
MNXR59540_i: L-Leucyl-tRNA:protein leucyltransferase | Leu-tRNA(Leu) + protein polypeptide chain <-> L-leucyl-protein + polynucleotide | intracellular | 2.3.2.6 | MetaCyc_GJJF_883_MONOMER | -
MNXR63853_i | polynucleotide <-> tRNA containing 5,6-dihydrouridine | intracellular | - | MetaCyc_GJJF_2192_MONOMER or MetaCyc_GJJF_3396_MONOMER or MetaCyc_GJJF_4224_MONOMER | -
MNXR61873_i | H2O + N-substituted aminoacyl-tRNA <-> an N-substituted amino acid + polynucleotide | intracellular | 3.1.1.29 | MetaCyc_GJJF_1970_MONOMER | -